One subsystem of SRR9274719.asm1 (Gibbons-Lab/2021_microbiome_course_data), a genome-scale metabolic model of an organism or community that the file does not name: 174 reactions and 117 genes (part 1 of 2).
The model file names no subsystems; reactions are grouped by the subsystem or pathway that their identifiers have in BiGG, VMH, KEGG or MetaCyc, so a group may be only a fragment of its pathway.

- 2 Hydroxymethyl phenol [extracellular space] + H+ [extracellular space] <-> 2 Hydroxymethyl phenol [cytosol] + H+ [cytosol]. 2  hydroxymethyl phenol transport inout via proton symport, no gene assigned.
- 2-Phosphoglycolate [extracellular space] + H+ [extracellular space] <-> 2-Phosphoglycolate [cytosol] + H+ [cytosol]. 2 Phosphoglycolate transport inout via proton symport, no gene assigned.
- 3 methylbutanoic acid [cytosol] + H+ [cytosol] <-> 3 methylbutanoic acid [extracellular space] + H+ [extracellular space]. 3 methylbutanoic acid transport H symport, no gene assigned.
- 4-Hydroxy-benzyl alcohol [extracellular space] <-> 4-Hydroxy-benzyl alcohol [cytosol]. MNXR68734, no gene assigned.
- Trans 4 Hydroxy L proline [extracellular space] <-> Trans 4 Hydroxy L proline [cytosol]. Trans-4-Hydroxy-L-proline transport (transport mechanism unknown - evidence from biolog data), no gene assigned.
- Acetoacetate [extracellular space] <-> Acetoacetate [cytosol]. Acetoacetate transport (transport mechanism unknown - evidence from biolog data), no gene assigned.
- N-Acetyl-D-glucosamine [extracellular space] + Phosphoenolpyruvate [cytosol] -> N-Acetyl-D-glucosamine 6-phosphate [cytosol] + Pyruvate [cytosol]. N-Acetyl-D-glucosamine transport via PEP:Pyr PTS, encoded by k141_12_110 or k141_34_200 or (k141_12_110 and k141_34_200).
- D-Galactose [extracellular space] + Phosphoenolpyruvate [cytosol] <-> D-Galactose 6-phosphate [cytosol] + Pyruvate [cytosol]. Galactose transport via PTS, encoded by k141_34_200.
- L-Alanine [extracellular space] + ATP [cytosol] + H2O [cytosol] -> ADP [cytosol] + L-Alanine [cytosol] + H+ [cytosol] + Phosphate [cytosol]. L-alanine transport via ABC system, encoded by k141_38_90 or k141_57_46 or k141_57_47 or k141_62_163 or (k141_38_59 and k141_38_60 and k141_38_61 and k141_38_62 and k141_38_63).
- Arbutin [extracellular space] + Phosphoenolpyruvate [cytosol] -> Arbutin 6-phosphate [cytosol] + Pyruvate [cytosol]. Arbutin transport via PEPPyr PTS, encoded by k141_34_200 or (k141_12_110 and k141_34_200).
- L-Arabinose [extracellular space] + ATP [cytosol] + H2O [cytosol] -> ADP [cytosol] + L-Arabinose [cytosol] + H+ [cytosol] + Phosphate [cytosol]. L-arabinose transport via ABC system (EC 3.6.3.17), encoded by k141_3_8 and k141_51_38 and k141_51_6.
- L-Arabinose [extracellular space] + H+ [extracellular space] -> L-Arabinose [cytosol] + H+ [cytosol]. L-arabinose transport via proton symport, encoded by k141_51_39 or k141_52_17.
- L-Ascorbate [extracellular space] + Phosphoenolpyruvate [cytosol] -> L-ascorbate-6-phosphate [cytosol] + Pyruvate [cytosol]. L-ascorbate transport via PEP:Pyr PTS, encoded by k141_34_200.
- L-Aspartate [extracellular space] + ATP [cytosol] + H2O [cytosol] -> ADP [cytosol] + L-Aspartate [cytosol] + H+ [cytosol] + Phosphate [cytosol]. L-aspartate transport via ABC system (EC 3.6.3.21), encoded by k141_38_90 or k141_57_45 or k141_57_46 or k141_57_47 or k141_62_163 or (k141_57_46 and k141_57_47).
- Beta-Alanine [extracellular space] + H+ [extracellular space] -> Beta-Alanine [cytosol] + H+ [cytosol]. Beta Alanine transport in via proton symport, encoded by k141_28_231 or k141_48_79.
- ATP [cytosol] + Biotin [extracellular space] + H2O [cytosol] -> ADP [cytosol] + Biotin [cytosol] + H+ [cytosol] + Phosphate [cytosol]. Biotin ABC transporter, encoded by k141_41_185 and k141_57_24.
- ATP [cytosol] + Calcium [cytosol] + H2O [cytosol] -> ADP [cytosol] + Calcium [extracellular space] + H+ [cytosol] + Phosphate [cytosol]. Calcium efflux  via ABC system (EC 3.6.3.8), encoded by k141_51_15.
- ATP [cytosol] + Cadmium [cytosol] + H2O [cytosol] -> ADP [cytosol] + Cadmium [extracellular space] + H+ [cytosol] + Phosphate [cytosol]. Cadmium transport out via ABC system (EC 3.6.3.3, 3.6.3.46), encoded by k141_24_16 or k141_34_63.
- ATP [cytosol] + Cellobiose [extracellular space] + H2O [cytosol] -> ADP [cytosol] + Cellobiose [cytosol] + H+ [cytosol] + Phosphate [cytosol]. Cellobiose transport via ATP transporter, encoded by k141_28_151.
- ATP [cytosol] + Choline sulfate [extracellular space] + H2O [cytosol] -> ADP [cytosol] + Choline sulfate [cytosol] + H+ [cytosol] + Phosphate [cytosol]. Choline sulfate transport in via ABC system, encoded by k141_41_157.
- ATP [cytosol] + L-Carnitine [extracellular space] + H2O [cytosol] -> ADP [cytosol] + L-Carnitine [cytosol] + H+ [cytosol] + Phosphate [cytosol]. L-carnitine transport via ABC system, encoded by k141_41_157.
- Cytosine [extracellular space] + H+ [extracellular space] -> Cytosine [cytosol] + H+ [cytosol]. Cytosine transport in via proton symport, encoded by k141_41_75.
- ATP [cytosol] + L-Cysteine [extracellular space] + H2O [cytosol] -> ADP [cytosol] + L-Cysteine [cytosol] + H+ [cytosol] + Phosphate [cytosol]. L-cysteine transport via ABC system (EC 3.6.3.21), encoded by k141_38_90 or k141_57_46 or k141_57_47 or k141_62_163 or (k141_38_117 and k141_38_87 and k141_57_46).
- Chloride [extracellular space] <-> Chloride [cytosol]. Major Facilitator(MFS) TCDB:2.A.1.14.6, encoded by k141_34_75.
- D-Alanine [extracellular space] + H+ [extracellular space] -> D-Alanine [cytosol] + H+ [cytosol]. D-alanine transport via proton symport, encoded by k141_34_109 or k141_34_122.
- Dextrin [extracellular space] + H+ [extracellular space] -> Dextrin [cytosol] + H+ [cytosol]. Dextrin transport in via proton symport, no gene assigned.
- Diacetyl [cytosol] <-> Diacetyl [extracellular space]. Diacetyl diffusion, no gene assigned.
- Ala L asp L [extracellular space] + ATP [cytosol] + H2O [cytosol] -> ADP [cytosol] + Ala L asp L [cytosol] + H+ [cytosol] + Phosphate [cytosol]. Dipeptide transport via ABC system  ala asp, encoded by k141_28_121 and k141_28_151 and k141_28_152.
- ATP [cytosol] + Gly glu L [extracellular space] + H2O [cytosol] -> ADP [cytosol] + Gly glu L [cytosol] + H+ [cytosol] + Phosphate [cytosol]. Dipeptide transport via ABC system  gly glu, encoded by k141_28_121 and k141_28_151 and k141_28_152.
- ATP [cytosol] + H2O [cytosol] + Met L ala L C8H16N2O3S [extracellular space] -> ADP [cytosol] + H+ [cytosol] + Met L ala L C8H16N2O3S [cytosol] + Phosphate [cytosol]. Dipeptide transport via ABC system  met ala, encoded by k141_28_121 and k141_28_151 and k141_28_152.
- ATP [cytosol] + Gly asp L [extracellular space] + H2O [cytosol] -> ADP [cytosol] + Gly asp L [cytosol] + H+ [cytosol] + Phosphate [cytosol]. Dipeptide transport via ABC system  gly asp, encoded by k141_28_121 and k141_28_151 and k141_28_152.
- ATP [cytosol] + Gly pro L C7H12N2O3 [extracellular space] + H2O [cytosol] -> ADP [cytosol] + Gly pro L C7H12N2O3 [cytosol] + H+ [cytosol] + Phosphate [cytosol]. Dipeptide transport via ABC system  gly pro L, encoded by k141_28_121 and k141_28_151 and k141_28_152.
- ATP [cytosol] + Cys Gly [extracellular space] + H2O [cytosol] -> ADP [cytosol] + Cys Gly [cytosol] + H+ [cytosol] + Phosphate [cytosol]. Dipeptide transport via ABC system  cgly, encoded by k141_28_121 and k141_28_151 and k141_28_152.
- Ala L glu L [extracellular space] + ATP [cytosol] + H2O [cytosol] -> ADP [cytosol] + Ala L glu L [cytosol] + H+ [cytosol] + Phosphate [cytosol]. Dipeptide transport via ABC system  ala glu, encoded by k141_28_121 and k141_28_151 and k141_28_152.
- ATP [cytosol] + Gly asn L [extracellular space] + H2O [cytosol] -> ADP [cytosol] + Gly asn L [cytosol] + H+ [cytosol] + Phosphate [cytosol]. Dipeptide transport via ABC system  gly asn, encoded by k141_28_121 and k141_28_151 and k141_28_152.
- 5'-deoxyribose [cytosol] -> 5'-deoxyribose [extracellular space]. 5-Deoxy-D-ribose transport by diffusion, no gene assigned.
- 5-Methylthio-5-deoxy-D-ribulose 1-phosphate [cytosol] -> 5-Methylthio-5-deoxy-D-ribulose 1-phosphate [extracellular space]. S-methyl-5-thio-D-ribose 1-phosphate transport via diffusion, no gene assigned.
- H+ [extracellular space] + D-Serine [extracellular space] -> H+ [cytosol] + D-Serine [cytosol]. D-serine transport via proton symport, encoded by k141_34_109 or k141_34_122.
- 1-deoxy-D-xylulose [extracellular space] <-> 1-deoxy-D-xylulose [periplasm]. 1-deoxy-d-xyluose transport, no gene assigned.
- ATP [cytosol] + Fe2+ [extracellular space] + H2O [cytosol] -> ADP [cytosol] + Fe2+ [cytosol] + H+ [cytosol] + Phosphate [cytosol]. Iron (II) transport via ABC system, encoded by k141_28_172 or k141_41_129 or k141_57_9.
- ATP [cytosol] + Iron (Fe3+) [extracellular space] + H2O [cytosol] -> ADP [cytosol] + Iron (Fe3+) [cytosol] + H+ [cytosol] + Phosphate [cytosol]. Iron (III) transport via ABC system (EC 3.6.3.30), encoded by k141_34_224 or k141_34_248 or k141_41_129 or k141_48_11 or k141_62_145 or k141_62_59.
- Iron (Fe3+) [extracellular space] <-> Iron (Fe3+) [cytosol]. Ferric iron uptake, plasma membrane, encoded by k141_34_132.
- ATP [cytosol] + 2 Citrate [extracellular space] + Iron (Fe3+) [extracellular space] + H2O [cytosol] -> ADP [cytosol] + 2 Citrate [cytosol] + Iron (Fe3+) [cytosol] + H+ [cytosol] + Phosphate [cytosol]. Iron  III  dicitrate transport via ABC system, encoded by k141_62_145 or k141_62_59.
- D-Fructose [extracellular space] + Phosphoenolpyruvate [cytosol] -> D-Fructose 1-phosphate [cytosol] + Pyruvate [cytosol]. D-fructose transport via PEP:Pyr PTS, encoded by k141_34_200.
- D-Fructose [periplasm] + H+ [periplasm] -> D-Fructose [cytosol] + H+ [cytosol]. D-fructose transport in via proton symport (periplasm), encoded by k141_28_33.
- ATP [cytosol] + Galactomannan(n=4 repeat units mannose, alpha-1,4 man) [extracellular space] + H2O [cytosol] -> ADP [cytosol] + Galactomannan(n=4 repeat units mannose, alpha-1,4 man) [cytosol] + H+ [cytosol] + Phosphate [cytosol]. Galactomannan transport via ABC system, encoded by k141_28_153 and k141_28_154 and k141_38_100.
- ATP [cytosol] + Galactomannan(n=6 repeat units mannose, alpha-1,4 man) [extracellular space] + H2O [cytosol] -> ADP [cytosol] + Galactomannan(n=6 repeat units mannose, alpha-1,4 man) [cytosol] + H+ [cytosol] + Phosphate [cytosol]. Galactomannan transport via ABC system, encoded by k141_28_153 and k141_28_154 and k141_38_100.
- Galactitol [extracellular space] + Phosphoenolpyruvate [cytosol] -> Galactitol 1-phosphate [cytosol] + Pyruvate [cytosol]. Galactitol transport via PEP:Pyr PTS, encoded by k141_34_200.
- ATP [cytosol] + D-Galactose [extracellular space] + H2O [cytosol] -> ADP [cytosol] + D-Galactose [cytosol] + H+ [cytosol] + Phosphate [cytosol]. D-galactose transport via ABC system (EC 3.6.3.17), encoded by k141_52_49 and k141_52_50.
- D-Galactose [extracellular space] + H+ [extracellular space] -> D-Galactose [cytosol] + H+ [cytosol]. D galactose transport in via proton symport, encoded by k141_28_33 or k141_52_17 or k141_59_3.
- D-Glucosamine [extracellular space] + Phosphoenolpyruvate [cytosol] -> D-Glucosamine 6-phosphate [cytosol] + Pyruvate [cytosol]. D-glucosamine transport via PEP:Pyr PTS, encoded by k141_12_110 or k141_34_200.
- ATP [cytosol] + Glucomannan (n=4 repeat units, glc beta-1,4 man) [extracellular space] + H2O [cytosol] -> ADP [cytosol] + Glucomannan (n=4 repeat units, glc beta-1,4 man) [cytosol] + H+ [cytosol] + Phosphate [cytosol]. Glucomannan transport via ABC system, encoded by k141_28_153 and k141_28_154 and k141_38_100.
- ATP [cytosol] + Glucomannan (n=6 repeat units, glc beta-1,4 man) [extracellular space] + H2O [cytosol] -> ADP [cytosol] + Glucomannan (n=6 repeat units, glc beta-1,4 man) [cytosol] + H+ [cytosol] + Phosphate [cytosol]. Glucomannan transport via ABC system, encoded by k141_28_153 and k141_28_154 and k141_38_100.
- D Gluconate [extracellular space] + H+ [extracellular space] -> D Gluconate [cytosol] + H+ [cytosol]. D gluconate transport via proton symport, encoded by k141_34_232.
- D-Gluconate [extracellular space] + H+ [extracellular space] -> D-Gluconate [cytosol] + H+ [cytosol]. D-gluconate transport via proton symport, reversible, encoded by k141_34_232.
- ATP [cytosol] + D-Glucose [extracellular space] + H2O [cytosol] -> ADP [cytosol] + D-Glucose [cytosol] + H+ [cytosol] + Phosphate [cytosol]. D-glucose transport via ABC system (EC 3.6.3.17), encoded by k141_51_38 or (k141_51_24 and k141_51_6) or (k141_52_49 and k141_52_50) or (k141_34_187 and k141_38_41 and k141_38_43 and k141_51_24).
- D-Glucose [extracellular space] + Phosphoenolpyruvate [cytosol] -> D-Glucose 6-phosphate [cytosol] + Pyruvate [cytosol]. D-glucose transport via PEP:Pyr PTS, encoded by k141_12_110 or k141_34_200 or (k141_12_110 and k141_34_200).
- ATP [cytosol] + L-Glutamine [extracellular space] + H2O [cytosol] -> ADP [cytosol] + L-Glutamine [cytosol] + H+ [cytosol] + Phosphate [cytosol]. L-glutamine transport via ABC system (EC 3.6.3.21), encoded by k141_38_124 or k141_38_90 or k141_57_46 or k141_57_47 or k141_62_163 or (k141_38_118 and k141_38_90) or (k141_38_120 and k141_38_124) or (k141_57_46 and k141_57_47) or (k141_38_117 and k141_38_118 and k141_38_120 and k141_57_46) or (k141_38_118 and k141_57_43 and k141_57_44 and k141_57_45).
- ATP [cytosol] + Beta-1,3/1,4-glucan (Barley, n=6, Glc beta1->3,4 Glc) [extracellular space] + H2O [cytosol] -> ADP [cytosol] + Beta-1,3/1,4-glucan (Barley, n=6, Glc beta1->3,4 Glc) [cytosol] + H+ [cytosol] + Phosphate [cytosol]. Glucan transport via ATP transporter, no gene assigned.
- ATP [cytosol] + Beta-1,3/1,4-glucan (Barley, n=4, Glc beta1->3,4 Glc) [extracellular space] + H2O [cytosol] -> ADP [cytosol] + Beta-1,3/1,4-glucan (Barley, n=4, Glc beta1->3,4 Glc) [cytosol] + H+ [cytosol] + Phosphate [cytosol]. Glucan transport via ATP transporter, no gene assigned.
- ATP [cytosol] + L-Glutamate [extracellular space] + H2O [cytosol] -> ADP [cytosol] + L-Glutamate [cytosol] + H+ [cytosol] + Phosphate [cytosol]. L-glutamate transport via ABC system (EC 3.6.3.21), encoded by k141_38_90 or k141_57_45 or k141_57_46 or k141_57_47 or k141_62_163 or (k141_57_46 and k141_57_47).
- ATP [cytosol] + Glycine betaine [extracellular space] + H2O [cytosol] -> ADP [cytosol] + Glycine betaine [cytosol] + H+ [cytosol] + Phosphate [cytosol]. Glycine betaine transport via ABC system, encoded by k141_28_172 or k141_28_218 or k141_41_129 or k141_41_157 or (k141_28_218 and k141_28_219) or (k141_41_129 and k141_48_11).
- ATP [cytosol] + Glycerol 3-phosphate [extracellular space] + H2O [cytosol] -> ADP [cytosol] + Glycerol 3-phosphate [cytosol] + H+ [cytosol] + Phosphate [cytosol]. Sn-Glycerol 3-phosphate transport via ABC system (EC 3.6.3.20), encoded by (k141_34_188 and k141_52_57) or (k141_34_188 and k141_38_31 and k141_51_24).
- ATP [cytosol] + Glycine [periplasm] + H2O [cytosol] -> ADP [cytosol] + Glycine [cytosol] + H+ [cytosol] + Phosphate [cytosol]. Glycine transport via ABC system, encoded by (k141_38_118 and k141_57_43 and k141_57_45) or (k141_34_78 and k141_34_79 and k141_34_80 and k141_34_81 and k141_38_59).
- ATP [cytosol] + Reduced glutathione [extracellular space] + H2O [cytosol] -> ADP [cytosol] + Reduced glutathione [cytosol] + H+ [cytosol] + Phosphate [cytosol]. Glutathione transport, encoded by k141_28_121 or (k141_28_121 and k141_28_152) or (k141_28_121 and k141_28_153) or (k141_38_117 and k141_57_46) or (k141_28_121 and k141_28_152 and k141_28_153).
- Hydrogen sulfide [cytosol] <-> Hydrogen sulfide [extracellular space]. H2s transport (diffusion), spontaneous (no gene).
- ATP [cytosol] + H2O [cytosol] + L-Histidine [extracellular space] -> ADP [cytosol] + H+ [cytosol] + L-Histidine [cytosol] + Phosphate [cytosol]. L-histidine transport via ABC system (EC 3.6.3.21), encoded by k141_38_90 or k141_57_42 or k141_57_46 or k141_57_47 or k141_62_163.
- H+ [extracellular space] + L-Histidine [extracellular space] -> H+ [cytosol] + L-Histidine [cytosol]. L histidine reversible transport via proton symport, encoded by k141_48_79.
- 4-Amino-5-hydroxymethyl-2-methylpyrimidine [extracellular space] + ATP [cytosol] + H2O [cytosol] -> 4-Amino-5-hydroxymethyl-2-methylpyrimidine [cytosol] + ADP [cytosol] + H+ [cytosol] + Phosphate [cytosol]. Hydroxymethl pyrimidine phosphate ABC transport, encoded by k141_41_172.
- H+ [extracellular space] + Hydroquinone [extracellular space] <-> H+ [cytosol] + Hydroquinone [cytosol]. Hydroquinone transport inout via proton symport, no gene assigned.
- ATP [cytosol] + H2O [cytosol] + L-Isoleucine [extracellular space] -> ADP [cytosol] + H+ [cytosol] + L-Isoleucine [cytosol] + Phosphate [cytosol]. L-isoleucine transport via ABC system, encoded by k141_38_90 or k141_57_46 or k141_57_47 or k141_62_163 or (k141_38_59 and k141_38_60 and k141_38_61 and k141_38_62 and k141_38_63).
- H+ [extracellular space] + L-Isoleucine [extracellular space] -> H+ [cytosol] + L-Isoleucine [cytosol]. L isoleucine reversible transport via proton symport, encoded by k141_62_26 and k141_62_27.
- Myo-Inositol [extracellular space] <-> Myo-Inositol [cytosol]. Myo-Inositol transport (transport mechanism unknown - evidence from biolog data), no gene assigned.
- ATP [cytosol] + H2O [cytosol] + Myo-Inositol [extracellular space] -> ADP [cytosol] + H+ [cytosol] + Myo-Inositol [cytosol] + Phosphate [cytosol]. Inositol transport in via ABC transport, encoded by k141_38_42 and k141_51_24.
- H+ [extracellular space] + Myo-Inositol [extracellular space] -> H+ [cytosol] + Myo-Inositol [cytosol]. Inositol transport in via proton symport, encoded by k141_28_142 or k141_52_17.
- ATP [cytosol] + H2O [cytosol] + Lactose [extracellular space] -> ADP [cytosol] + H+ [cytosol] + Lactose [cytosol] + Phosphate [cytosol]. Lactose transport via ABC system (import), encoded by k141_51_38 or (k141_34_188 and k141_38_42).
- L-Cysteate [extracellular space] + ATP [cytosol] + H2O [cytosol] -> L-Cysteate [cytosol] + ADP [cytosol] + H+ [cytosol] + Phosphate [cytosol]. Cysteate transport via ABC system, encoded by k141_38_19.
- ATP [cytosol] + H2O [cytosol] + L-Leucine [extracellular space] -> ADP [cytosol] + H+ [cytosol] + L-Leucine [cytosol] + Phosphate [cytosol]. L-leucine transport via ABC system, encoded by k141_38_90 or k141_57_46 or k141_57_47 or k141_62_163 or (k141_38_59 and k141_38_60 and k141_38_61 and k141_38_62 and k141_38_63).
- L-Leucine [periplasm] + Sodium [periplasm] <-> L-Leucine [cytosol] + Sodium [cytosol]. L-leucine transport in via sodium symport, no gene assigned.
- H+ [extracellular space] + L-Leucine [extracellular space] -> H+ [cytosol] + L-Leucine [cytosol]. L leucine reversible transport via proton symport, encoded by k141_38_108 or (k141_62_26 and k141_62_27).
- H+ [extracellular space] + Lipoate [extracellular space] -> H+ [cytosol] + Lipoate [cytosol]. Lipoate transport via proton symport, encoded by k141_6_25.
- ATP [cytosol] + H2O [cytosol] + Laminaribiose [extracellular space] -> ADP [cytosol] + H+ [cytosol] + Laminaribiose [cytosol] + Phosphate [cytosol]. Laminoribiose transport via ABC-transporter, encoded by k141_52_49 and k141_52_50.
- ATP [cytosol] + H2O [cytosol] + Maltoheptaose [extracellular space] -> ADP [cytosol] + H+ [cytosol] + Maltoheptaose [cytosol] + Phosphate [cytosol]. MALTHPabc, encoded by k141_51_24 and k141_51_6.
- ATP [cytosol] + H2O [cytosol] + Maltohexaose [extracellular space] -> ADP [cytosol] + H+ [cytosol] + Maltohexaose [cytosol] + Phosphate [cytosol]. Maltohexaose transport via ABC system, encoded by k141_51_24 and k141_52_49 and k141_52_50.
- ATP [cytosol] + H2O [cytosol] + Maltotriose [extracellular space] -> ADP [cytosol] + H+ [cytosol] + Maltotriose [cytosol] + Phosphate [cytosol]. Maltotriose transport via ABC system (EC 3.6.3), encoded by k141_52_49 or (k141_52_49 and k141_52_50) or (k141_51_24 and k141_52_49 and k141_52_50).
- ATP [cytosol] + H2O [cytosol] + Maltose [extracellular space] -> ADP [cytosol] + H+ [cytosol] + Maltose [cytosol] + Phosphate [cytosol]. Maltose transport via ABC system (EC 3.6.3.19), encoded by k141_51_24 or k141_51_38 or k141_52_49 or (k141_3_13 and k141_51_6) or (k141_51_24 and k141_51_6) or (k141_52_49 and k141_52_50) or (k141_52_49 and k141_52_50 and k141_52_51) or (k141_34_187 and k141_38_41 and k141_38_43 and k141_51_24).

Subsystem: Transport